One subsystem of 1155766.14 (emmamglass/PATHGENN), a genome-scale metabolic model of Enterococcus faecium Aus0004: 9 reactions and 8 genes.
The model file names no subsystems; reactions are grouped by the subsystem or pathway that their identifiers have in BiGG, VMH, KEGG or MetaCyc, so a group may be only a fragment of its pathway.
Identifiers like byl:A4V09_11710 are KEGG genes, often of other species, which seem to stand in for this genome's matching genes.

reaction | equation | compartment | EC | gene rule | PMID
Undecaprenyl-diphosphate phosphohydrolase | Bactoprenyl diphosphate + H2O => Phosphate + 2 H+ + Undecaprenylphosphate | cytosol | 3.6.1.27 | byl:A4V09_11710 or efc:EFAU004_02585 or efc:EFAU004_01067 | -
Udpmurac(Oyl-L-Ala-D-Gamma-Glu-L-Lys-D-Ala-D-Ala):Undecaprenyl-Phosphate Phospho-N-Acetylmuramoyl-Pentapeptide-Transferase | UDPMurAc(oyl-L-Ala-D-gamma-Glu-L-Lys-D-Ala-D-Ala) + Undecaprenylphosphate <=> MurAc(oyl-L-Ala-D-gamma-Glu-L-Lys-D-Ala-D-Ala)-diphospho- undecaprenol + UMP | cytosol | 2.7.8.13 | efc:EFAU004_00766 | -
Udp-N-Acetylmuramoyl-L-Alanyl-Gamma-D-Glutamyl-Meso-2,6-Diaminopimeloyl-D-Alanyl-D-Alanine:Undecaprenyl-Phosphate Phospho-N-Acetylmuramoyl-Pentapeptide-Transferase | UDP-N-acetylmuramoyl-L-alanyl-D-glutamyl-6-carboxy-L-lysyl-D-alanyl- D-alanine + Undecaprenylphosphate <=> Undecaprenyl-diphospho-N-acetylmuramoyl-L-alanyl-D-glutamyl-meso-2-6-diaminopimeloyl-D-alanyl-D-alanine + UMP | cytosol | 2.7.8.13 | efc:EFAU004_00766 | -
Udp-N-Acetyl-D-Glucosamine:Undecaprenyl-Diphospho-N-Acetylmuramoyl-L-Alanyl-Gamma-D-Glutamyl-Meso-2,6-Diaminopimeloyl-D-Alanyl-D-Alanine 4-Beta-N-Acetylglucosaminlytransferase | Undecaprenyl-diphospho-N-acetylmuramoyl-L-alanyl-D-glutamyl-meso-2-6-diaminopimeloyl-D-alanyl-D-alanine + UDP-N-acetylglucosamine <=> Undecaprenyl-diphospho-N-acetylmuramoyl--N-acetylglucosamine-L-ala-D-glu-meso-2-6-diaminopimeloyl-D-ala-D-ala + UDP | cytosol | 2.4.1.227 | efc:EFAU004_00768 | -
Udp-N-Acetyl-D-Glucosamine:N-Acetyl-Alpha-D-Muramyl(Oyl-L-Ala-Gamma-D-Glu-L-Lys-D-Ala-D-Ala)-Diphosphoundecaprenol 4-Beta-N-Acetylglucosaminlytransferase | UDP-N-acetylglucosamine + MurAc(oyl-L-Ala-D-gamma-Glu-L-Lys-D-Ala-D-Ala)-diphospho- undecaprenol <=> Undecaprenyl-diphospho-N-acetylmuramoyl-(N-acetylglucosamine)-L-alanyl-gamma-D-glutamyl-L-lysyl-D-alanyl-D-alanine + UDP | cytosol | 2.4.1.227 | efc:EFAU004_00768 | -
Udp-N-Acetylmuramoyl-L-Alanyl-D-Glutamate:L-Lysine Gamma-Ligase (Adp-Forming) | ATP + L-Lysine + UDP-N-acetylmuramoyl-L-alanyl-D-glutamate => UDP-N-acetylmuramoyl-L-alanyl-D-glutamyl-L-lysine + ADP + Phosphate + H+ | cytosol | 6.3.2.7 | efc:EFAU004_02569 | -
Udp-N-Acetylmuramoyl-L-Alanyl-D-Glutamyl-L-Lysine:Alanyl-D-Alanine Ligase (Adp-Forming) | UDP-N-acetylmuramoyl-L-alanyl-D-glutamyl-L-lysine + ATP + Ala-Ala <=> UDP-N-acetylmuramoyl-L-alanyl-D-glutamyl-L-lysyl-D-alanyl-D-alanine + ADP + Phosphate + H+ | cytosol | 6.3.2.10 | efc:EFAU004_00217 or slac:SKTS_14590 | -
UDP-N-acetylmuramoyl-L-alanyl-D-glutamate:L-lysine ligase | ATP + L-Lysine + UDP-N-acetylmuramoyl-L-alanyl-D-glutamate => UDP-N-acetylmuramoyl-L-alanyl-gamma-D-glutamyl-L-lysine + ADP + Phosphate + H+ | cytosol | 6.3.2.7 | - | -
UDP-N-acetylmuramoyl-L-alanyl-D-glutamyl-L-lysine:alanyl-D-alanine | UDP-N-acetylmuramoyl-L-alanyl-gamma-D-glutamyl-L-lysine + ATP + Ala-Ala => UDPMurAc(oyl-L-Ala-D-gamma-Glu-L-Lys-D-Ala-D-Ala) + ADP + Phosphate + H+ | cytosol | 6.3.2.10 | - | -

Subsystem: Peptidoglycan biosynthesis